AGORA2 Acinetobacter junii CIP 107470: Alanine and aspartate metabolism
Organism: Acinetobacter junii CIP 107470
11 reactions and 21 genes.

reaction | equation | compartment | EC | gene rule | PMID
ALAR: Alanine Racemase | L-alanine <-> D-alanine | cytosol | 5.1.1.1 | 1217666.3.1904.peg | -
ALAALA: D-alanine--D-alanine ligase (EC 6.3.2.4) | 2 D-alanine + ATP -> ADP + D-Alanyl-D-alanine + H+ + phosphate | cytosol | 6.3.2.4 | - | -
DAAD: D-Amino acid dehydrogenase | D-alanine + FAD + H2O -> FADH2 + Ammonium + Pyruvate | cytosol | 1.4.99.1 | F953_RS15555 | -
NACASPAH: N-Acetyl-L-Aspartate Amidohydrolase | N-acetyl-L-aspartate(2-) + H2O -> Acetate + L-aspartate | cytosol | 3.5.1.15 | F953_RS06615 or WP_004910253.1 | -
ARGSS: Argininosuccinate Synthase | L-aspartate + ATP + L-citrulline -> AMP + N(omega)-(L-Arginino)succinate + H+ + Diphosphate | cytosol | 6.3.4.5 | 1217666.3.2238_23.peg | -
ARGSL: Argininosuccinate Lyase | N(omega)-(L-Arginino)succinate <-> L-arginine + Fumarate | cytosol | 4.3.2.1 | 1217666.3.2295_25.peg or 1217666.3.3481_26.peg | -
ASNS1: Asparagine Synthase (Glutamine-Hydrolysing) | L-aspartate + ATP + L-glutamine + H2O -> AMP + L-asparagine + L-glutamate + H+ + Diphosphate | cytosol | 6.3.5.4 | 1217666.3.403_11.peg | -
HAGAT: L-Asparagine:hydroxylamine gamma-aspartyltransferase | L-asparagine + H+ + Hydroxylamine <-> L-Aspartylhydroxamate + Ammonium | cytosol | - | gltA | -
r0127: L-Asparagine Amidohydrolase / Cyanoamino Acid Metabolism / Nitrogen Metabolism Ec:3.5.1.1 Ec:3.5.1.38 | L-asparagine + H2O -> L-aspartate + Ammonium | cytosol | 3.5.1.38 | 1217666.3.1768_15.peg or 1217666.3.1769_15.peg or 1217666.3.1770_15.peg or 1217666.3.3306_16.peg | -
ASPT: L-aspartase | L-aspartate -> Fumarate + Ammonium | cytosol | 4.3.1.1 | WP_004912797.1 or F953_RS10475 | -
ASPTA: Aspartate Transaminase | 2-Oxoglutarate + L-aspartate <-> L-glutamate + Oxaloacetate | cytosol | 2.6.1.1 | 1217666.3.1304.peg or 1217666.3.1338.peg or 1217666.3.1343.peg or 1217666.3.1406.peg or 1217666.3.1766.peg or 1217666.3.2938.peg | -